One subsystem of CLasIshi_M15 (cristalzucsd/Liberibacter), a genome-scale metabolic model of an organism or community that the file does not name: 13 reactions and 21 genes.

- NADPH + H+ + Oxidized glutathione -> NADP+ + 2 Reduced glutathione in the unknownCompartment1. Glutathione oxidoreductase (EC 1.8.1.7), encoded by VBICanLib130745_0569 or VBICanLib130745_1002 or VBICanLib130745_1004.
- ATP + Glycine + Gamma-L-Glutamyl-L-cysteine -> H+ + ADP + Phosphate + Reduced glutathione in the unknownCompartment1. Glutathione synthetase (EC 6.3.2.3), encoded by VBICanLib130745_0549.
- ATP + D-Glutamate + UDP-N-acetylmuramoyl-L-alanine -> H+ + ADP + Phosphate + UDP-N-acetylmuramoyl-L-alanyl-D-glutamate in the unknownCompartment1. UDP-N-acetylmuramoyl-L-alanyl-D-glutamate synthetase (EC 6.3.2.9), encoded by VBICanLib130745_1047 or VBICanLib130745_1050 or VBICanLib130745_1052 or VBICanLib130745_1053.
- 2-Oxoglutarate + 4-Aminobutanoate <-> L-Glutamate + Succinic semialdehyde in the unknownCompartment1. 4-aminobutyrate transaminase (EC 2.6.1.19), encoded by VBICanLib130745_0345.
- 2-Oxoglutarate + L-Aspartate <-> L-Glutamate + Oxaloacetate in the unknownCompartment1. Aspartate transaminase (EC 2.6.1.1), encoded by VBICanLib130745_0646.
- ATP + L-Glutamate + Ammonium -> H+ + ADP + Phosphate + L-Glutamine in the unknownCompartment1. Glutamine synthetase (EC 6.3.1.2), encoded by (VBICanLib130745_1063 and VBICanLib130745_1064 and VBICanLib130745_0058) or VBICanLib130745_0653.
- L-Glutamine + D-Fructose 6-phosphate -> L-Glutamate + D-Glucosamine 6-phosphate in the unknownCompartment1. Glutamine-fructose-6-phosphate transaminase (EC 2.6.1.16), encoded by VBICanLib130745_0879.
- NADP+ + H2O + L-Glutamate <-> NADPH + H+ + 2-Oxoglutarate + Ammonium in the unknownCompartment1. Glutamate dehydrogenase (NADP) (EC 1.4.1.13, 1.4.1.3, 1.4.1.4), no gene assigned.
- NADPH + H+ + 2-Oxoglutarate + L-Glutamine -> NADP+ + 2 L-Glutamate in the unknownCompartment1. Glutamate synthase (NADPH) (EC 1.4.1.13), encoded by VBICanLib130745_0178.
- ATP + L-Glutamate + TRNA (Glu) -> AMP + Diphosphate + L-Glutamyl-tRNA(Glu) in the unknownCompartment1. Glutamyl-tRNA synthetase (EC 6.1.1, 6.1.1.17, 6.1.1.24), encoded by VBICanLib130745_1068.
- ATP + H2O + L-Glutamine + L-Glutamyl-tRNA(Gln) -> H+ + ADP + Phosphate + L-Glutamate + L-Glutaminyl-tRNA(Gln) in the unknownCompartment1. Glutamyl-tRNA(Gln) amidotransferase (EC 6.3.5.7), encoded by VBICanLib130745_0920 and VBICanLib130745_0922 and VBICanLib130745_0921.
- H2O + L-Glutamine -> L-Glutamate + Ammonium in the unknownCompartment1. Glutaminase (EC 1.4.1.13, 1.4.7.1, 3.5.1.2), encoded by VBICanLib130745_1051.
- NADP+ + H2O + Succinic semialdehyde <-> NADPH + 2 H+ + Succinate in the unknownCompartment1. Succinate-semialdehyde dehydrogenase (NADP) (EC 1.2.1.16, 1.2.1.79), no gene assigned.

Subsystem: Glutamate Metabolism